One subsystem of output_pathwaytools_HS (PaulineGHG/aucomana), a genome-scale metabolic model of an organism or community that the file does not name: 3 reactions and 5 genes.

1. NADPH-dependent FMN reductase
   FMN + NAD(P)H + 2 H+ => FMNH2 + NAD(P)+  (cytosol)
   Genes: (CP000802_1_4066) or (CP000802_1_3927) or (CP000802_1_1117) or (CP000802_1_1540) or (CP000802_1_1042)

2. NADPH-dependent FMN reductase
   FMN + NADPH + 2 H+ => FMNH2 + NADP+  (cytosol)
   Genes: (CP000802_1_1540) or (CP000802_1_1042) or (CP000802_1_1117) or (CP000802_1_3927)

3. putative flavin reductase rutF
   FMN + NADH + 2 H+ => FMNH2 + NAD+  (cytosol)
   Genes: (CP000802_1_1540) or (CP000802_1_1117)

Subsystem: bacterial bioluminescence